One subsystem of Path2Models BMID000000140529, a genome-scale metabolic model of Nitrosomonas sp. AL212: 20 reactions and 9 genes.
The model assigns no subsystems; reactions are grouped by the KEGG pathway of their KEGG reaction, so a group may be only a fragment of its pathway. Arrows are two-way because the pipeline did not curate directions.

1. Palmitoyl-CoA:oxygen 2-oxidoreductase, EC 1.3.3.6, 1.3.8.7, 1.3.8.8, 1.3.8.9, 1.3.99.-, 1.3.99.13, 1.3.99.3
   H(+) + palmitoyl-CoA + FAD ⇌ H(+) + FADH2 + (E)-hexadec-2-enoyl-CoA  (intracellular)
   Genes: NAL212_1477

2. Tetradecanoyl-CoA:(acceptor) 2,3-oxidoreductase, EC 1.3.3.6, 1.3.8.7, 1.3.8.8, 1.3.8.9, 1.3.99.-, 1.3.99.13, 1.3.99.3
   H(+) + myristoyl-CoA(4-) + FAD ⇌ H(+) + FADH2 + trans-tetradec-2-enoyl-CoA  (intracellular)
   Genes: NAL212_1477

3. Lauroyl-CoA:(acceptor) 2,3-oxidoreductase, EC 1.3.3.6, 1.3.8.7, 1.3.8.8, 1.3.99.-, 1.3.99.13, 1.3.99.3
   H(+) + lauroyl-CoA(4-) + FAD ⇌ H(+) + FADH2 + trans-dodec-2-enoyl-CoA(4-)  (intracellular)
   Genes: NAL212_1477

4. Decanoyl-CoA:(acceptor) 2,3-oxidoreductase, EC 1.3.3.6, 1.3.8.7, 1.3.8.8, 1.3.99.-, 1.3.99.13, 1.3.99.3
   H(+) + FADH2 + trans-dec-2-enoyl-CoA ⇌ H(+) + decanoyl-CoA + FAD  (intracellular)
   Genes: NAL212_1477

5. Octanoyl-CoA:oxygen 2-oxidoreductase, EC 1.3.3.6, 1.3.8.7, 1.3.8.8, 1.3.99.-, 1.3.99.13, 1.3.99.3
   H(+) + octanoyl-CoA(4-) + FAD ⇌ H(+) + FADH2 + trans-oct-2-enoyl-CoA  (intracellular)
   Genes: NAL212_1477

6. Hexanoyl-CoA:(acceptor) 2,3-oxidoreductase, EC 1.3.3.6, 1.3.8.1, 1.3.8.7, 1.3.8.8, 1.3.99.-, 1.3.99.13, 1.3.99.2, 1.3.99.3
   H(+) + FADH2 + trans-hex-2-enoyl-CoA ⇌ H(+) + hexanoyl-CoA + FAD  (intracellular)
   Genes: NAL212_1477

7. Butanoyl-CoA:oxygen 2-oxidoreductase, EC 1.3.3.6, 1.3.8.1, 1.3.8.7, 1.3.99.-, 1.3.99.2, 1.3.99.3
   H(+) + crotonoyl-CoA(4-) + FADH2 ⇌ H(+) + butanoyl-CoA + FAD  (intracellular)
   Genes: NAL212_1477

8. butanoyl-CoA:acetyl-CoA C-butanoyltransferase, EC 2.3.1.155, 2.3.1.16, 2.3.1.9
   CoA + 3-oxohexanoyl-CoA ⇌ acetyl-CoA(4-) + butanoyl-CoA  (intracellular)
   Genes: NAL212_0503

9. Acetyl-CoA:acetyl-CoA C-acetyltransferase, EC 2.3.1.16, 2.3.1.9
   CoA + acetoacetyl-CoA(4-) ⇌ 2 acetyl-CoA(4-)  (intracellular)
   Genes: NAL212_0503

10. Long-chain-fatty-acid:[acyl-carrier-protein] ligase (AMP-forming), EC 6.2.1.20
   ATP + oleate + holo-[acyl-carrier protein] ⇌ diphosphate(3-) + AMP + acyl-[acyl-carrier protein]  (intracellular)
   Genes: MetaCyc_GHZ8_143_MONOMER

11. Palmitate:CoA ligase (AMP-forming), EC 6.2.1.12, 6.2.1.3
   diphosphate(3-) + AMP + palmitoyl-CoA ⇌ palmitate + CoA + ATP  (intracellular)
   Genes: NAL212_1478

12. (S)-3-Hydroxybutanoyl-CoA:NAD+ oxidoreductase, EC 1.1.1.157, 1.1.1.211, 1.1.1.35
   H(+) + NADH(2-) + acetoacetyl-CoA(4-) ⇌ (S)-3-hydroxybutanoyl-CoA(4-) + NAD(+)  (intracellular)
   Genes: NAL212_1991

13. (S)-hydroxyhexanoyl-CoA:NAD+ oxidoreductase, EC 1.1.1.211, 1.1.1.35
   H(+) + NADH(2-) + 3-oxohexanoyl-CoA ⇌ (S)-3-hydroxyhexanoyl-CoA + NAD(+)  (intracellular)
   Genes: NAL212_1991

14. (S)-hydroxyoctanoyl-CoA:NAD+ oxidoreductase, EC 1.1.1.211, 1.1.1.35
   H(+) + NADH(2-) + 3-oxooctanoyl-CoA ⇌ (S)-3-hydroxyoctanoyl-CoA + NAD(+)  (intracellular)
   Genes: NAL212_1991

15. (S)-hydroxydecanoyl-CoA:NAD+ oxidoreductase, EC 1.1.1.211, 1.1.1.35
   H(+) + NADH(2-) + 3-oxodecanoyl-CoA ⇌ (S)-3-hydroxydecanoyl-CoA + NAD(+)  (intracellular)
   Genes: NAL212_1991

16. rubredoxin:NAD+ oxidoreductase, EC 1.18.1.1, 1.18.1.3, 1.18.1.4
   H(+) + 2 a reduced rubredoxin + NAD(+) ⇌ NADH(2-) + 2 an oxidized rubredoxin  (intracellular)
   Genes: NAL212_0762 or MetaCyc_GHZ8_601_MONOMER

17. (S)-3-hydroxydodecanoyl-CoA:NAD+ oxidoreductase, EC 1.1.1.211, 1.1.1.35
   H(+) + NADH(2-) + 3-oxolauroyl-CoA ⇌ (S)-3-hydroxylauroyl-CoA + NAD(+)  (intracellular)
   Genes: NAL212_1991

18. primary_alcohol:NAD+ oxidoreductase, EC 1.1.1.1, 1.1.1.71
   H(+) + NADH(2-) + aldehyde ⇌ NAD(+) + a primary alcohol  (intracellular)
   Genes: NAL212_0568 or MetaCyc_GHZ8_2214_MONOMER

19. (S)-3-Hydroxytetradecanoyl-CoA:NAD+ oxidoreductase, EC 1.1.1.211, 1.1.1.35
   H(+) + NADH(2-) + 3-oxotetradecanoyl-CoA ⇌ (S)-3-hydroxytetradecanoyl-CoA + NAD(+)  (intracellular)
   Genes: NAL212_1991

20. (S)-3-Hydroxyhexadecanoyl-CoA:NAD+ oxidoreductase, EC 1.1.1.211, 1.1.1.35
   H(+) + NADH(2-) + 3-oxopalmitoyl-CoA(4-) ⇌ NAD(+) + (S)-3-hydroxypalmitoyl-CoA  (intracellular)
   Genes: NAL212_1991

Subsystem: Fatty acid degradation